aa_id (SysBioChalmers/nomenclature-toolbox): Reactions with no subsystem (part 3 of 3)
Organism: an organism or community that the file does not name
356 reactions and 185 genes.

249. 3-Hydroxyoctodecanoyl-ACP:NADP+ oxidoreductase, EC 1.1.1.0
   H+ + NADPH + 3-Oxooctodecanoyl-ACP <=> NADP + 3-Hydroxyoctodecanoyl-ACP  (cytosol)
   Genes: kb|g.84.peg.1331 or kb|g.84.peg.302 or kb|g.84.peg.1899

250. Peptidoglycan subunit synthesis
   Peptidoglycan polymer (n-1 subunits) + Undecaprenyl-diphospho-N-acetylmuramoyl--N-acetylglucosamine-L-ala-D-glu-meso-2-6-diaminopimeloyl-D-ala-D-ala <=> Bactoprenyl diphosphate + Peptidoglycan polymer (n subunits)  (cytosol)
   Genes: kb|g.84.peg.627 or kb|g.84.peg.1053

251. isohexadecanoyl-lipoteichoic acid synthesis (n=24), unlinked, D-alanine substituted
   24 ATP + 24 D-Alanine + Isohexadecanoyllipoteichoic acid (n=24), linked, unsubstituted => 24 PPi + 24 AMP + Isohexadecanoyllipoteichoic acid (n=24), linked, D-alanine substituted  (cytosol)
   Genes: kb|g.84.peg.2160

252. 3-Phospho-D-glyceroyl phosphate phosphohydrolase, EC 3.6.1.7
   H2O + 1,3-Bisphospho-D-glycerate => 2 H+ + Phosphate + 3-Phosphoglycerate  (cytosol)
   Genes: kb|g.84.peg.594

253. NAD kinase (dTTP), EC 2.7.1.23
   TTP + NAD <=> NADP + dTDP  (cytosol)
   Genes: kb|g.84.peg.1616

254. cysteine synthase (Thiosulfate), EC 2.5.1.47, 2.5.1.49
   H2S2O3 + trdrd + O-Acetyl-L-serine => Acetate + trdox + Sulfite + L-Cysteine  (cytosol)
   Genes: kb|g.84.peg.261

255. myristoyl-lipoteichoic acid synthesis (n=24), linked, N-acetylglucosamine substituted, EC 2.7.8.-
   Myristoyllipoteichoic acid (n=24), linked, unsubstituted + 24 UDP-N-acetylglucosamine <=> 24 UDP + Myristoyllipoteichoic acid (n=24), linked, N-acetyl-D-glucosamine  (cytosol)
   Genes: kb|g.84.peg.299

256. Lysophospholipase L2 (2-acylglycerophosphoethanolamine, n-C14:1), EC 3.1.1.5
   H2O + 2-Acyl-sn-glycero-3-phosphoethanolamine tetradec-7-enoyl => H+ + Glycerophosphoethanolamine + tetradecenoate  (cytosol)
   Genes: kb|g.84.peg.1815

257. Undecaprenyl-diphospho-N-acetylmuramoyl-(N-acetylglucosamine)-, EC 6.3.1.2
   ATP + Undecaprenyl-diphospho-N-acetylmuramoyl--N-acetylglucosamine-L-ala-D-glu-meso-2-6-diaminopimeloyl-D-ala-D-ala + NH3 => H+ + ADP + Phosphate + Undecaprenyl-diphospho-N-acetylmuramoyl-(N-acetylglucosamine)-L-alanyl-D-glutaminyl-meso-2,6-diaminopimeloyl-D-alanyl-D-alanine  (cytosol)
   Genes: kb|g.84.peg.1192

258. Protein biosynthesis
   => Protein biosynthesis  (cytosol)
   Genes: (kb|g.84.peg.1883) and (kb|g.84.peg.1992) and (kb|g.84.peg.1910) and (kb|g.84.peg.1310) and (kb|g.84.peg.1771) and (kb|g.84.peg.508) and (kb|g.84.peg.1705) and (kb|g.84.peg.1692) and (kb|g.84.peg.1983) and (kb|g.84.peg.1399) and (kb|g.84.peg.1950) and (kb|g.84.peg.1624) and (kb|g.84.peg.987) and (kb|g.84.peg.1781) and (kb|g.84.peg.1599) and (kb|g.84.peg.1607) and (kb|g.84.peg.1663) and (kb|g.84.peg.1335) and (kb|g.84.peg.1875) and (kb|g.84.peg.1652) and (kb|g.84.peg.1049) and (kb|g.84.peg.1345) and (kb|g.84.peg.1449) and (kb|g.84.peg.1322) and (kb|g.84.peg.1079) and (kb|g.84.peg.1127) and (kb|g.84.peg.1457) and (kb|g.84.peg.1121) and (kb|g.84.peg.1010) and (kb|g.84.peg.1810) and (kb|g.84.peg.1416) and (kb|g.84.peg.1315) and (kb|g.84.peg.1060) and (kb|g.84.peg.736) and (kb|g.84.peg.725) and (kb|g.84.peg.918) and (kb|g.84.peg.1714) and (kb|g.84.peg.1834) and (kb|g.84.peg.1845) and (kb|g.84.peg.898) and (kb|g.84.peg.1931) and (kb|g.84.peg.1251) and (kb|g.84.peg.1921) and (kb|g.84.peg.1774) and (kb|g.84.peg.1337) and (kb|g.84.peg.1029) and (kb|g.84.peg.1148) and (kb|g.84.peg.1585) and (kb|g.84.peg.1179) and (kb|g.84.peg.1218) and (kb|g.84.peg.1982) and (kb|g.84.peg.1671) and (kb|g.84.peg.1475) and (kb|g.84.peg.1143) and (kb|g.84.peg.1915) and (kb|g.84.peg.1468) and (kb|g.84.peg.1442) and (kb|g.84.peg.1935) and (kb|g.84.peg.1953) and (kb|g.84.peg.1791) and (kb|g.84.peg.1027) and (kb|g.84.peg.1909) and (kb|g.84.peg.325) and (kb|g.84.peg.1312) and (kb|g.84.peg.2165) and (kb|g.84.peg.1411) and (kb|g.84.peg.1243) and (kb|g.84.peg.1887) and (kb|g.84.peg.1729 or kb|g.84.peg.1201) and (kb|g.84.peg.1290) and (kb|g.84.peg.1132) and (kb|g.84.peg.1347)

259. trans-Octodec-2-enoyl-ACP:NAD+ oxidoreductase (A-specific), EC 1.3.1.0
   H+ + NADH + trans-Octodec-2-enoyl-ACP => NAD + Octodecanoyl-ACP  (cytosol)
   Genes: kb|g.84.peg.1491

260. DNA replication
   => DNA replication  (cytosol)
   Genes: (kb|g.84.peg.644) and (kb|g.84.peg.211) and (kb|g.84.peg.1144) and (kb|g.84.peg.157 or kb|g.84.peg.364) and (kb|g.84.peg.852) and (kb|g.84.peg.1832) and (kb|g.84.peg.1165 or kb|g.84.peg.507) and (kb|g.84.peg.1813) and (kb|g.84.peg.817) and (kb|g.84.peg.1682) and (kb|g.84.peg.909) and (kb|g.84.peg.1575) and (kb|g.84.peg.1052) and (kb|g.84.peg.1394) and (kb|g.84.peg.267) and (kb|g.84.peg.438) and (kb|g.84.peg.1848) and (kb|g.84.peg.638) and (kb|g.84.peg.1465) and (kb|g.84.peg.1660) and (kb|g.84.peg.1711) and (kb|g.84.peg.1625)

261. Lysophospholipase L2 (2-acylglycerophosphoglycerol, n-C14:1), EC 3.1.1.5
   H2O + 2-Acyl-sn-glycero-3-phosphoglycerol tetradec-7-enoyl => H+ + Glycerophosphoglycerol + tetradecenoate  (cytosol)
   Genes: kb|g.84.peg.1815

262. D-Mannose-6-phosphate ketol-isomerase, EC 5.3.1.8
   D-mannose-6-phosphate <=> D-fructose-6-phosphate  (cytosol)
   Genes: kb|g.84.peg.1122

263. D-Glucose-6-phosphate ketol-isomerase, EC 5.3.1.9
   D-glucose-6-phosphate <=> D-fructose-6-phosphate  (cytosol)
   Genes: kb|g.84.peg.114

264. ATP:D-fructose 6-phosphotransferase, EC 2.7.1.1, 2.7.1.4
   ATP + D-Fructose <=> ADP + D-fructose-6-phosphate  (cytosol)
   Genes: kb|g.84.peg.340

265. PPTT, EC 2.5.1.-, 2.5.1.33
   Isopentenyldiphosphate + pendp => PPi + all-trans-Hexaprenyl diphosphate  (cytosol)
   Genes: kb|g.84.peg.1776

266. trans-hexaprenyltranstransferase, EC 2.5.1.-, 2.5.1.30
   Isopentenyldiphosphate + all-trans-Hexaprenyl diphosphate => all-trans-Heptaprenyl diphosphate + PPi  (cytosol)
   Genes: kb|g.84.peg.1776

267. rxn12008, EC 2.5.1.-
   Isopentenyldiphosphate + all-trans-Heptaprenyl diphosphate => Farnesylfarnesylgeraniol + PPi  (cytosol)
   Genes: kb|g.84.peg.1776

268. isohexadecanoyl-lipoteichoic acid synthesis (n=24), linked, N-acetylglucosamine substituted, EC 2.7.8.-
   Isohexadecanoyllipoteichoic acid (n=24), linked, unsubstituted + 24 UDP-N-acetylglucosamine <=> 24 UDP + Isohexadecanoyllipoteichoic acid (n=24), linked, N-acetyl-D-glucosamine  (cytosol)
   Genes: kb|g.84.peg.299

269. Salicin 6-phosphate glucohydrolase
   H2O + Salicin-6P => D-glucose-6-phosphate + Saligenin  (cytosol)
   Genes: kb|g.84.peg.874 or kb|g.84.peg.1126 or kb|g.84.peg.250 or kb|g.84.peg.708

270. Arbutin 6-phosphate glucohydrolase, EC 3.2.1.86
   H2O + Arbutin-6P <=> D-glucose-6-phosphate + Quinol  (cytosol)
   Genes: kb|g.84.peg.874 or kb|g.84.peg.1126 or kb|g.84.peg.250 or kb|g.84.peg.708

271. glucosyltransferase III (LPS core synthesis)
   UDP-glucose + glucosyl-galactosyl-glucosyl-inner core oligosaccharide lipid A <=> UDP + glucosyl-glucosyl-galactosyl-glucosyl-inner core oligosaccharide lipid A  (cytosol)
   Genes: kb|g.84.peg.294

272. isotetradecanoyl-lipoteichoic acid synthesis (n=24), unlinked, D-alanine substituted
   24 ATP + 24 D-Alanine + Isotetradecanoyllipoteichoic acid (n=24), linked, unsubstituted => 24 PPi + 24 AMP + Isotetradecanoyllipoteichoic acid (n=24), linked, D-alanine substituted  (cytosol)
   Genes: kb|g.84.peg.2160

273. 6-Phospho-beta-D-glucosyl-(1,4)-D-gluxose glucohydrolase, EC 3.2.1.86
   H2O + cellobiose 6-phoshate => D-Glucose + D-glucose-6-phosphate  (cytosol)
   Genes: kb|g.84.peg.874 or kb|g.84.peg.1126 or kb|g.84.peg.250 or kb|g.84.peg.708

274. hydrogen peroxide reductase (thioredoxin), EC 1.11.1.-
   trdrd + H2O2 => 2 H2O + trdox  (cytosol)
   Genes: kb|g.84.peg.1999 or kb|g.84.peg.451

275. RNA transcription
   => RNA transcription  (cytosol)
   Genes: (kb|g.84.peg.1469) and (kb|g.84.peg.1770) and (kb|g.84.peg.951) and (kb|g.84.peg.636) and (kb|g.84.peg.1260) and (kb|g.84.peg.1309) and (kb|g.84.peg.375) and (kb|g.84.peg.1589) and (kb|g.84.peg.1940) and (kb|g.84.peg.1723) and (kb|g.84.peg.1472)

276. 12-methyl-trans-tridec-2-enoyl-ACP:NAD+ oxidoreductase (A-specific), EC 1.3.1.0
   H+ + NADH + 12-methyl-trans-tridec-2-enoyl-ACP => NAD + 12-methyl-tridecanoyl-ACP  (cytosol)
   Genes: kb|g.84.peg.1491

277. 12-methyl-tridecanoyl-ACP:malonyl-[acyl-carrier-protein] C-acyltransferase (decarboxylating), EC 2.3.1.0
   H+ + Malonyl-acyl-carrierprotein- + 12-methyl-tridecanoyl-ACP => CO2 + ACP + 14-methyl-3-oxo-pentadecanoyl-ACP  (cytosol)
   Genes: (kb|g.84.peg.1158 or kb|g.84.peg.1369) and (kb|g.84.peg.1895)

278. 14-methyl-3-oxo-pentadecanoyl-ACP:NADP+ oxidoreductase, EC 1.1.1.0
   H+ + NADPH + 14-methyl-3-oxo-pentadecanoyl-ACP <=> NADP + 14-methyl-3-hydroxy-pentadecanoyl-ACP  (cytosol)
   Genes: kb|g.84.peg.1331 or kb|g.84.peg.302 or kb|g.84.peg.1899

279. citrate hydro-lyase, EC 4.2.1.3
   Citrate <=> Isocitrate  (cytosol)
   Genes: kb|g.84.peg.59

280. Isomaltose 6-alpha-D-glucanohydrolase, EC 3.2.1.10
   H2O + Brachiose => 2 D-Glucose  (cytosol)
   Genes: kb|g.84.peg.1477

281. isopentadecanoyl-lipoteichoic acid synthesis (n=24), unlinked, D-alanine substituted
   24 ATP + 24 D-Alanine + Isopentadecanoyllipoteichoic acid (n=24), linked, unsubstituted => 24 PPi + 24 AMP + Isopentadecanoyllipoteichoic acid (n=24), linked, D-alanine substituted  (cytosol)
   Genes: kb|g.84.peg.2160

282. L-Lactate dehydrogenase (ubiquinone), EC 1.1.2.3
   L-Lactate + Ubiquinone-8 => Pyruvate + Ubiquinol-8  (cytosol)
   Genes: kb|g.84.peg.1206 or kb|g.84.peg.1506

283. palmitoyl-lipoteichoic acid synthesis (n=24), unlinked, D-alanine substituted
   24 ATP + 24 D-Alanine + Palmitoyllipoteichoic acid (n=24), linked, unsubstituted => 24 PPi + 24 AMP + Palmitoyllipoteichoic acid (n=24), linked, D-alanine substituted  (cytosol)
   Genes: kb|g.84.peg.2160

284. 4-methyl-trans-pent-2-enoyl-ACP:NAD+ oxidoreductase (A-specific), EC 1.3.1.0
   H+ + NADH + 4-methyl-trans-pent-2-enoyl-ACP => NAD + 4-methyl-pentanoyl-ACP  (cytosol)
   Genes: kb|g.84.peg.1491

285. 4-methyl-pentanoyl-ACP:malonyl-[acyl-carrier-protein] C-acyltransferase (decarboxylating), EC 2.3.1.0
   H+ + Malonyl-acyl-carrierprotein- + 4-methyl-pentanoyl-ACP => CO2 + ACP + 6-methyl-3-oxo-heptanoyl-ACP  (cytosol)
   Genes: (kb|g.84.peg.1158 or kb|g.84.peg.1369) and (kb|g.84.peg.1895)

286. 6-methyl-3-oxo-heptanoyl-ACP:NADP+ oxidoreductase, EC 1.1.1.0
   H+ + NADPH + 6-methyl-3-oxo-heptanoyl-ACP <=> NADP + 6-methyl-3-hydroxy-heptanoyl-ACP  (cytosol)
   Genes: kb|g.84.peg.1331 or kb|g.84.peg.302 or kb|g.84.peg.1899

287. 6-methyl-trans-hept-2-enoyl-ACP:NAD+ oxidoreductase (A-specific), EC 1.3.1.0
   H+ + NADH + 6-methyl-trans-hept-2-enoyl-ACP => NAD + 6-methyl-heptanoyl-ACP  (cytosol)
   Genes: kb|g.84.peg.1491

288. 6-methyl-heptanoyl-ACP:malonyl-[acyl-carrier-protein] C-acyltransferase (decarboxylating), EC 2.3.1.0
   H+ + Malonyl-acyl-carrierprotein- + 6-methyl-heptanoyl-ACP => CO2 + ACP + 8-methyl-3-oxo-nonanoyl-ACP  (cytosol)
   Genes: (kb|g.84.peg.1158 or kb|g.84.peg.1369) and (kb|g.84.peg.1895)

289. 8-methyl-3-oxo-nonanoyl-ACP:NADP+ oxidoreductase, EC 1.1.1.0
   H+ + NADPH + 8-methyl-3-oxo-nonanoyl-ACP <=> NADP + 8-methyl-3-hydroxy-nonanoyl-ACP  (cytosol)
   Genes: kb|g.84.peg.1331 or kb|g.84.peg.302 or kb|g.84.peg.1899

290. guanylate kinase (GMP:dATP)
   dATP + GMP <=> GDP + dADP  (cytosol)
   Genes: kb|g.84.peg.1993 or kb|g.84.peg.748

291. palmitoyl-lipoteichoic acid synthesis (n=24), linked, N-acetylglucosamine substituted, EC 2.7.8.-
   24 UDP-N-acetylglucosamine + Palmitoyllipoteichoic acid (n=24), linked, unsubstituted <=> 24 UDP + Palmitoyllipoteichoic acid (n=24), linked, N-acetyl-D-glucosamine  (cytosol)
   Genes: kb|g.84.peg.299

292. adenylate kinase (Inorganic triphosphate)
   H+ + AMP + Triphosphate <=> PPi + ADP  (cytosol)
   Genes: kb|g.84.peg.1404

293. isotetradecanoyl-lipoteichoic acid synthesis (n=24), linked, N-acetylglucosamine substituted, EC 2.7.8.-
   24 UDP-N-acetylglucosamine + Isotetradecanoyllipoteichoic acid (n=24), linked, unsubstituted <=> 24 UDP + Isotetradecanoyllipoteichoic acid (n=24), linked, N-acetyl-D-glucosamine  (cytosol)
   Genes: kb|g.84.peg.299

294. Lysophospholipase L2 (2-acylglycerophosphotidate, n-C14:1), EC 3.1.1.5
   H2O + 2-tetradec-7-enoyl-sn-glycerol 3-phosphate => H+ + Glycerol-3-phosphate + tetradecenoate  (cytosol)
   Genes: kb|g.84.peg.1815

295. Undecaprenyl-diphospho-N-acetylmuramoyl-(N-acetylglucosamine)-, EC 6.3.1.2
   ATP + NH3 + Undecaprenyl-diphospho-N-acetylmuramoyl-(N-acetylglucosamine)-L-alanyl-D-glutamyl-L-lysyl-D-alanyl-D-alanine => H+ + ADP + Phosphate + Undecaprenyl-diphospho-N-acetylmuramoyl-(N-acetylglucosamine)-L-alanyl-D-glutaminyl-L-lysyl-D-alanyl-D-alanine  (cytosol)
   Genes: kb|g.84.peg.1192

296. aminopeptidase
   H2O + gly-pro-L => H+ + Glycine + L-Proline  (cytosol)
   Genes: ((kb|g.84.peg.1410)) or ((kb|g.84.peg.201))

297. aminopeptidase, EC 3.4.13.18
   H2O + Ala-Leu => L-Alanine + L-Leucine  (cytosol)
   Genes: ((kb|g.84.peg.1410)) or ((kb|g.84.peg.201))

298. 8-methyl-trans-non-2-enoyl-ACP:NAD+ oxidoreductase (A-specific), EC 1.3.1.0
   H+ + NADH + 8-methyl-trans-non-2-enoyl-ACP => NAD + 8-methyl-nonanoyl-ACP  (cytosol)
   Genes: kb|g.84.peg.1491

299. 8-methyl-nonanoyl-ACP:malonyl-[acyl-carrier-protein] C-acyltransferase (decarboxylating), EC 2.3.1.0
   H+ + Malonyl-acyl-carrierprotein- + 8-methyl-nonanoyl-ACP => CO2 + ACP + 10-methyl-3-oxo-undecanoyl-ACP  (cytosol)
   Genes: (kb|g.84.peg.1158 or kb|g.84.peg.1369) and (kb|g.84.peg.1895)

300. 10-methyl-3-oxo-undecanoyl-ACP:NADP+ oxidoreductase, EC 1.1.1.0
   H+ + NADPH + 10-methyl-3-oxo-undecanoyl-ACP <=> NADP + 10-methyl-3-hydroxy-undecanoyl-ACP  (cytosol)
   Genes: kb|g.84.peg.1331 or kb|g.84.peg.302 or kb|g.84.peg.1899

301. myristoyl-lipoteichoic acid synthesis (n=24), unlinked, D-alanine substituted
   24 ATP + 24 D-Alanine + Myristoyllipoteichoic acid (n=24), linked, unsubstituted => 24 PPi + 2 H+ + 24 AMP + Myristoyllipoteichoic acid (n=24), linked, D-alanine substituted  (cytosol)
   Genes: kb|g.84.peg.2160

302. anteisopentadecanoyl-lipoteichoic acid synthesis (n=24), linked, N-acetylglucosamine substituted, EC 2.7.8.-
   24 UDP-N-acetylglucosamine + Anteisopentadecanoyllipoteichoic acid (n=24), linked, unsubstituted <=> 24 UDP + Anteisopentadecanoyllipoteichoic acid (n=24), linked, N-acetyl-D-glucosamine  (cytosol)
   Genes: kb|g.84.peg.299

303. fumarate reductase, EC 1.3.99.1
   Fumarate + 2-Demethylmenaquinol 8 <=> Succinate + 2-Demethylmenaquinone 8  (cytosol)
   Genes: kb|g.84.peg.1183

304. fumarate reductase, EC 1.3.99.1
   Fumarate + Menaquinol 8 <=> Succinate + Menaquinone 8  (cytosol)
   Genes: kb|g.84.peg.1183

305. L-Lactate dehydrogenase (menaquinone), EC 1.1.2.3
   Menaquinone 8 + L-Lactate => Menaquinol 8 + Pyruvate  (cytosol)
   Genes: kb|g.84.peg.1206 or kb|g.84.peg.1506

306. dihydroorotic acid (menaquinone-8), EC 1.3.3.1
   Menaquinone 8 + S-Dihydroorotate => Menaquinol 8 + Orotate  (cytosol)
   Genes: kb|g.84.peg.1050

307. S-adenosylmethione:2-demethylmenaquinone methyltransferase
   S-Adenosyl-L-methionine + 2-Demethylmenaquinone 8 => H+ + Menaquinone 8 + S-Adenosyl-homocysteine  (cytosol)
   Genes: unknown gene

308. Methyltransferase, EC 2.1.1.-
   H+ + 5-Methyltetrahydropteroyltri-L-glutamate + S-Adenosyl-homocysteine <=> Tetrahydropteroyltri-L-glutamate + S-Adenosyl-L-methionine  (cytosol)
   Genes: kb|g.84.peg.531

309. Spermidine synthase
   Putrescine + S-Adenosyl-L-methionine => CO2 + Spermidine + 5-Methylthioadenosine  (cytosol)
   Genes: unknown gene

310. S-Adenosyl-L-methionine hydrolase, EC 3.3.1.2
   H+ + L-Homoserine + 5-Methylthioadenosine => H2O + S-Adenosyl-L-methionine  (cytosol)
   Genes: unknown gene

311. Acetamide amidohydrolase, EC 3.5.1.4
   H2O + Acetamide => Acetate + NH3  (cytosol)
   Genes: kb|g.84.peg.486

312. 14-methyl-trans-pentadec-2-enoyl-ACP:NAD+ oxidoreductase (A-specific), EC 1.3.1.0
   H+ + NADH + 14-methyl-trans-pentadec-2-enoyl-ACP => NAD + 14-methyl-pentadecanoyl-ACP  (cytosol)
   Genes: kb|g.84.peg.1491

313. anteisopentadecanoyl-lipoteichoic acid synthesis (n=24), unlinked, D-alanine substituted
   H+ + 24 ATP + 24 D-Alanine + Anteisopentadecanoyllipoteichoic acid (n=24), linked, unsubstituted => 24 PPi + 24 AMP + Anteisopentadecanoyllipoteichoic acid (n=24), linked, D-alanine substituted  (cytosol)
   Genes: kb|g.84.peg.2160

314. isopentadecanoyl-lipoteichoic acid synthesis (n=24), linked, N-acetylglucosamine substituted, EC 2.7.8.-
   24 UDP-N-acetylglucosamine + Isopentadecanoyllipoteichoic acid (n=24), linked, unsubstituted <=> 24 UDP + Isopentadecanoyllipoteichoic acid (n=24), linked, N-acetyl-D-glucosamine  (cytosol)
   Genes: kb|g.84.peg.299

315. Maltodextrin glucosidase (dextrin)
   5 H2O + Dextrin => 6 D-Glucose  (cytosol)
   Genes: kb|g.84.peg.1477

316. rxn04132
   H2O + 5-Hydroxyisourate => CO2 + (R)-Allantoin  (cytosol)
   Genes: unknown gene

317. rxn04133
   H2O + 5-Hydroxyisourate => CO2 + Allantoin  (cytosol)
   Genes: unknown gene

318. Ethanolamine:oxygen oxidoreductase (deaminating), EC 1.4.3.8
   NH3 + H2O2 + Glycolaldehyde => H2O + Aminoethanol + O2  (cytosol)
   Genes: unknown gene

319. isochorismate:2-oxoglutarate:cyclodienyltransferase(decarboxylating,, EC 2.5.1.64, 4.1.1.71, 4.1.3.-
   H+ + 2-Oxoglutarate + Isochorismate => CO2 + Pyruvate + SHCHC  (cytosol)
   Genes: unknown gene

320. L-Arginine,NADPH:oxygen oxidoreductase (nitric-oxide-forming), EC 1.14.13.39
   H+ + 2 H2O + NADP + 2 Citrulline + 2 NO => 2 L-Arginine + NADPH + 3 O2  (cytosol)
   Genes: unknown gene

321. 2-octaprenyl-6-methoxyphenol hydroxylase
   O2 + 2-Octaprenyl-6-methoxyphenol => H2O + 2-Octaprenyl-6-methoxy-1,4-benzoquinone  (cytosol)
   Genes: unknown gene

322. O-Succinylbenzoyl-CoA 1,4-dihydroxy-2-naphthoate-lyase, EC 4.1.3.36
   Succinylbenzoyl-CoA => CoA + 1-4-Dihydroxy-2-naphthoate  (cytosol)
   Genes: unknown gene

323. TECA4S
   H2O + 30 UDP-N-acetyl-D-galactosamine + 30 UDP-glucose => 30 UMP + 30 UDP + tcam  (cytosol)
   Genes: unknown gene

324. 2-Aminobenzoate carboxy-lyase, EC 4.1.1.24
   H+ + Anthranilate => CO2 + Aniline  (cytosol)
   Genes: unknown gene

325. 4-Aminobenzoate carboxy-lyase, EC 4.1.1.24
   CO2 + Aniline => H+ + ABEE  (cytosol)
   Genes: unknown gene

326. 2-octaprenylphenol hydroxylase
   O2 + 2 2-Octaprenylphenol => 2 2-Octaprenyl-6-hydroxyphenol  (cytosol)
   Genes: unknown gene

327. 4-amino-2-methyl-5-phosphomethylpyrimidine synthetase
   H2O + NAD + AIR => 4 H+ + NADH + 2 Formate + 4-Amino-5-phosphomethyl-2-methylpyrimidine  (cytosol)
   Genes: unknown gene

328. hydroxymethylpyrimidine kinase (CTP)
   CDP + 4-Amino-5-phosphomethyl-2-methylpyrimidine => CTP + Toxopyrimidine  (cytosol)
   Genes: unknown gene

329. isoheptadecanoyl-UDP-glucosyltransferase (monoglucosyl)
   UDP-glucose + 1,2-Diisoheptadecanoyl-sn-glycerol => UDP + Monoglucosyl-1,2 diisoheptadecanoylglycerol  (cytosol)
   Genes: unknown gene

330. isoheptadecanoyl-UDP-glucosyltransferase (diglucosyl)
   UDP-glucose + Monoglucosyl-1,2 diisoheptadecanoylglycerol => UDP + Diglucosyl-1,2 diisoheptadecanoylglycerol  (cytosol)
   Genes: unknown gene

331. isoheptadecanoyl-lipoteichoic acid synthesis (n=24), linked, unsubstituted, EC 2.7.8.12
   24 CDPglycerol + Diglucosyl-1,2 diisoheptadecanoylglycerol => 24 CMP + Isoheptadecanoyllipoteichoic acid (n=24), linked, unsubstituted  (cytosol)
   Genes: unknown gene

332. isoheptadecanoyl-lipoteichoic acid synthesis (n=24), unlinked, D-alanine substituted
   24 ATP + 24 D-Alanine + Isoheptadecanoyllipoteichoic acid (n=24), linked, unsubstituted => 24 PPi + 24 AMP + Isoheptadecanoyllipoteichoic acid (n=24), linked, D-alanine substituted  (cytosol)
   Genes: kb|g.84.peg.2160

333. isoheptadecanoyl-lipoteichoic acid synthesis (n=24), linked, N-acetylglucosamine substituted, EC 2.7.8.-
   24 UDP-N-acetylglucosamine + Isoheptadecanoyllipoteichoic acid (n=24), linked, unsubstituted <=> 24 UDP + Isoheptadecanoyllipoteichoic acid (n=24), linked, N-acetyl-D-glucosamine  (cytosol)
   Genes: kb|g.84.peg.299

334. isoheptadecanoyl-lipoteichoic acid synthesis (n=24), linked, glucose substituted, EC 2.4.1.52
   Isoheptadecanoyllipoteichoic acid (n=24), linked, unsubstituted + 24 UDP-glucose => 24 UDP + Isoheptadecanoyllipoteichoic acid (n=24), linked, glucose substituted  (cytosol)
   Genes: unknown gene

335. CDP-glycerol:poly(glycerophosphate) glycerophosphotransferase, EC 2.7.8.12
   N-Acetyl-beta-D-mannosaminyl-1,4-N-acetyl-D- glucosaminyldiphosphoundecaprenol + 45 CDPglycerol => 45 CMP + Prenol-45n teichoic acid  (cytosol)
   Genes: unknown gene

336. D-alanine-poly(phosphoribitol) ligase, EC 6.1.1.13
   45 ATP + 45 D-Alanine + Prenol-45n teichoic acid => 45 PPi + 45 AMP + Prenol-45n teichoic acid-alanine substituted  (cytosol)
   Genes: (kb|g.84.peg.2160) and (kb|g.84.peg.2180) and (kb|g.84.peg.2150) and (kb|g.84.peg.2105)

337. Teichoic acid (D-alanine substituted) export, EC 3.6.3.40
   Peptidoglycan polymer (n-1 subunits) + Prenol-45n teichoic acid-alanine substituted => Undecaprenylphosphate + glycerol teichoic acid (n=45), linked, D-ala substituted  (cytosol)
   Genes: unknown gene

338. Poly(glycerol-phosphate) alpha-glucosyltransferase, EC 2.4.1.52
   Prenol-45n teichoic acid + 45 UDP-glucose => 45 UDP + Prenol-45n teichoic acid-glucose substituted  (cytosol)
   Genes: unknown gene

339. Teichoic acid (glucose substituted) export, EC 3.6.3.40
   Peptidoglycan polymer (n-1 subunits) + Prenol-45n teichoic acid-glucose substituted => Undecaprenylphosphate + glycerol teichoic acid (n=45), linked, glucose substituted  (cytosol)
   Genes: unknown gene

340. Teichoic acid (unsubstituted) export, EC 3.6.3.40
   Peptidoglycan polymer (n-1 subunits) + Prenol-45n teichoic acid => Undecaprenylphosphate + glycerol teichoic acid (n=45), linked, unsubstituted  (cytosol)
   Genes: unknown gene

341. anteisoheptadecanoyl-UDP-glucosyltransferase (monoglucosyl)
   UDP-glucose + 1,2-Dianteisoheptadecanoyl-sn-glycerol => UDP + Monoglucosyl-1,2 dianteisoheptadecanoylglycerol  (cytosol)
   Genes: unknown gene

342. anteisoheptadecanoyl-UDP-glucosyltransferase (diglucosyl)
   UDP-glucose + Monoglucosyl-1,2 dianteisoheptadecanoylglycerol => UDP + Diglucosyl-1,2 dianteisoheptadecanoylglycerol  (cytosol)
   Genes: unknown gene

343. anteisoheptadecanoyl-lipoteichoic acid synthesis (n=24), linked, unsubstituted, EC 2.7.8.12
   24 CDPglycerol + Diglucosyl-1,2 dianteisoheptadecanoylglycerol => 24 CMP + Anteisoheptadecanoyllipoteichoic acid (n=24), linked, unsubstituted  (cytosol)
   Genes: unknown gene

344. anteisoheptadecanoyl-lipoteichoic acid synthesis (n=24), unlinked, D-alanine substituted
   24 ATP + 24 D-Alanine + Anteisoheptadecanoyllipoteichoic acid (n=24), linked, unsubstituted => 24 PPi + 24 AMP + Anteisoheptadecanoyllipoteichoic acid (n=24), linked, D-alanine substituted  (cytosol)
   Genes: kb|g.84.peg.2160

345. anteisoheptadecanoyl-lipoteichoic acid synthesis (n=24), linked, N-acetylglucosamine substituted, EC 2.7.8.-
   Anteisoheptadecanoyllipoteichoic acid (n=24), linked, unsubstituted + 24 UDP-N-acetylglucosamine <=> 24 UDP + Anteisoheptadecanoyllipoteichoic acid (n=24), linked, N-acetyl-D-glucosamine  (cytosol)
   Genes: kb|g.84.peg.299

346. anteisoheptadecanoyl-lipoteichoic acid synthesis (n=24), linked, glucose substituted, EC 2.4.1.52
   Anteisoheptadecanoyllipoteichoic acid (n=24), linked, unsubstituted + 24 UDP-glucose => 24 UDP + Anteisoheptadecanoyllipoteichoic acid (n=24), linked, glucose substituted  (cytosol)
   Genes: unknown gene

347. stearoyl-UDP-glucosyltransferase (monoglucosyl)
   UDP-glucose + 1,2-Diacyl-sn-glycerol dioctadecanoyl => UDP + Monoglucosyl-1,2 distearoylglycerol  (cytosol)
   Genes: unknown gene

348. stearoyl-UDP-glucosyltransferase (diglucosyl)
   UDP-glucose + Monoglucosyl-1,2 distearoylglycerol => UDP + Diglucosyl-1,2 distearoylglycerol  (cytosol)
   Genes: unknown gene

349. stearoyl-lipoteichoic acid synthesis (n=24), linked, unsubstituted, EC 2.7.8.12
   24 CDPglycerol + Diglucosyl-1,2 distearoylglycerol => Stearoyllipoteichoic acid (n=24), linked, unsubstituted + 24 CMP  (cytosol)
   Genes: unknown gene

350. stearoyl-lipoteichoic acid synthesis (n=24), unlinked, D-alanine substituted
   24 ATP + Stearoyllipoteichoic acid (n=24), linked, unsubstituted + 24 D-Alanine => 24 PPi + Stearoyllipoteichoic acid (n=24), linked, D-alanine substituted + 24 AMP  (cytosol)
   Genes: kb|g.84.peg.2160

351. stearoyl-lipoteichoic acid synthesis (n=24), linked, N-acetylglucosamine substituted, EC 2.7.8.-
   Stearoyllipoteichoic acid (n=24), linked, unsubstituted + 24 UDP-N-acetylglucosamine <=> 24 UDP + Stearoyllipoteichoic acid (n=24), linked, N-acetyl-D-glucosamine  (cytosol)
   Genes: kb|g.84.peg.299

352. stearoyl-lipoteichoic acid synthesis (n=24), linked, glucose substituted, EC 2.4.1.52
   Stearoyllipoteichoic acid (n=24), linked, unsubstituted + 24 UDP-glucose => 24 UDP + Stearoyllipoteichoic acid (n=24), linked, glucose substituted  (cytosol)
   Genes: unknown gene

353. Hydrogen sulfide oxidation
   H2S + 2 O2 => 2 H+ + Sulfate  (cytosol)
   Genes: unknown gene

354. Nitrogen:(NAD) oxidoreductase (N2O-forming), EC 1.7.99.6
   H2O + NAD + N2 => NADH + Nitrous oxide  (cytosol)
   Genes: unknown gene

355. glycogen synthase (ADPGlc), EC 2.4.1.21
   ADPglucose + glycogen(n-1) <=> ADP + Glycogen  (cytosol)
   Genes: kb|g.84.peg.778

356. cpd00155 phosphorylase
   H+ + Phosphate + Glycogen <=> Glucose-1-phosphate + glycogen(n-1)  (cytosol)
   Genes: kb|g.84.peg.695